gluconeogenesis I in an organism or community that the file does not name
Subsystem of 4_gapfilling_aucome (AuReMe/MeneVal), a genome-scale metabolic model of an organism or community that the file does not name. It holds 13 reactions and 27 genes.

1. NAD-dependent malic enzyme (1.1.1.39-RXN)
   (S)-malate + NAD+ -> pyruvate + CO2 + NADH  (cytosol)
   Genes: c1912

2. Phosphoenolpyruvate synthase (PEPSYNTH-RXN)
   H2O + ATP + pyruvate <-> 2 H+ + phosphate + phosphoenolpyruvate + AMP  (cytosol)
   Genes: c2098

3. Enolase (2PGADEHYDRAT-RXN)
   2-phospho-D-glycerate <-> H2O + phosphoenolpyruvate  (cytosol)
   Genes: (c1971) or (c3344) or (c4920)

4. Probable phosphoglycerate mutase 2 (3PGAREARR-RXN)
   2-phospho-D-glycerate <-> 3-phospho-D-glycerate  (cytosol)
   Genes: (c4438) or (c0831) or (c5482)

5. Phosphoglycerate kinase (PHOSGLYPHOS-RXN)
   3-phospho-D-glycerate + ATP <-> 3-phospho-D-glyceroyl phosphate + ADP  (cytosol)
   Genes: c3504

6. Glyceraldehyde 3-phosphate dehydrogenase A (GAPOXNPHOSPHN-RXN)
   D-glyceraldehyde 3-phosphate + phosphate + NAD+ <-> H+ + 3-phospho-D-glyceroyl phosphate + NADH  (cytosol)
   Genes: (c2184) or (c1843)

7. Fructose-bisphosphate aldolase class II (F16ALDOLASE-RXN)
   β-D-fructose 1,6-bisphosphate <-> glycerone phosphate + D-glyceraldehyde 3-phosphate  (cytosol)
   Genes: (c3503) or (c4284) or (c2623) or (c4483) or (c2177)

8. Triosephosphate isomerase (TRIOSEPISOMERIZATION-RXN)
   D-glyceraldehyde 3-phosphate <-> glycerone phosphate  (cytosol)
   Genes: c4871

9. Fructose-1,6-bisphosphatase (F16BDEPHOS-RXN)
   β-D-fructose 1,6-bisphosphate + H2O -> phosphate + β-D-fructofuranose 6-phosphate  (cytosol)
   Genes: (c5329) or (c4877) or (c0843)

10. Glucose-6-phosphate isomerase (PGLUCISOM-RXN)
   D-glucopyranose 6-phosphate <-> β-D-fructofuranose 6-phosphate  (cytosol)
   Genes: c4991

11. NAD-dependent malic enzyme (MALATE-DEH-RXN)
   (S)-malate + NAD+ <-> oxaloacetate + NADH + H+  (cytosol)
   Genes: (c2751) or (c0885) or (c4396) or (c1912) or (c3991)

12. Phosphoenolpyruvate carboxykinase (ATP) (PEPCARBOXYKIN-RXN)
   oxaloacetate + ATP -> ADP + CO2 + phosphoenolpyruvate  (cytosol)
   Genes: c4176

13. NADP-dependent malic enzyme (MALIC-NADP-RXN)
   (S)-malate + NADP+ -> pyruvate + CO2 + NADPH  (cytosol)
   Genes: c2988

Genes: c1912, c1971, c3344, c4920, c4438, c0831, c5482, c3503, c4284, c2623, c4483, c2177, c5329, c4877, c0843, c2184, c1843, c2751, c0885, c4396, c3991, c2988, c4176, c2098, c4991, c3504, c4871